A KEGG organism pathway
Organism: Pseudomonas tensinigenes (Prokaryotes > Bacteria > other Gammaproteobacteria > Pseudomonas) (part 9 of 10)
Genes are placed on KEGG's reference pathway by orthology. The organism may not use every step.

Further reactions:
- 4-Methyl-2-oxopentanoate <=> L-Leucine. L-Leucine + H2O + NAD+ <=> 4-Methyl-2-oxopentanoate + Ammonia + NADH + H+ (R01088, EC 1.4.1.9). Catalysed by leucine dehydrogenase: HU718_005700.
- Links Enzyme N6-(lipoyl)lysine + 4-Methyl-2-oxopentanoate and [Dihydrolipoyllysine-residue (2-methylpropanoyl)transferase] S-(3-methylbutanoyl)dihydrolipoyllysine. 4-Methyl-2-oxopentanoate + Enzyme N6-(lipoyl)lysine <=> [Dihydrolipoyllysine-residue (2-methylpropanoyl)transferase] S-(3-methylbutanoyl)dihydrolipoyllysine + CO2 (R01702, EC 1.2.4.4). Catalysed by 2-oxoisovalerate dehydrogenase E1 component subunit alpha: HU718_018680; 2-oxoisovalerate dehydrogenase E1 component subunit beta: HU718_018685.
- GDP-mannose <=> GDP-D-mannuronate. GDP-mannose + H2O + 2 NAD+ <=> GDP-D-mannuronate + 2 NADH + 2 H+ (R00880, EC 1.1.1.132). Catalysed by GDP-mannose 6-dehydrogenase: HU718_005910.
- GDP-D-mannuronate <=> (beta-D-Mannuronate)n. GDP-D-mannuronate + (beta-D-Mannuronate)n <=> (beta-D-Mannuronate)n + GDP (R08692, EC 2.4.1.33). Catalysed by mannuronan synthase: alg8 (HU718_005905); mannuronan synthase: HU718_005900.
- (beta-D-Mannuronate)n <=> (Alginate)n (R08693, EC 5.1.3.37). Catalysed by mannuronan 5-epimerase: algG (HU718_005885).
- (Alginate)n <=> Oligouronide with 4-deoxy-alpha-L-erythro-hex-4-enopyranuronosyl group (R03706, EC 4.2.2.3). Catalysed by poly(beta-D-mannuronate) lyase: HU718_005875.
- L-Alanine <=> D-Alanine (R00401, EC 5.1.1.1). Catalysed by alanine racemase: alr (HU718_000030).
- (1R,6S)-1,6-Dihydroxycyclohexa-2,4-diene-1-carboxylate <=> Benzoate. Benzoate + NADPH + H+ + Oxygen <=> (1R,6S)-1,6-Dihydroxycyclohexa-2,4-diene-1-carboxylate + NADP+ (R05622, EC 1.14.12.10). Catalysed by benzoate/toluate 1,2-dioxygenase subunit alpha: benA; benzoate/toluate 1,2-dioxygenase subunit beta: benB; benzoate/toluate 1,2-dioxygenase reductase component: HU718_017525.
- Formate <=> CO2. Formate + NAD+ <=> H+ + CO2 + NADH (R00519, EC 1.17.1.9). Catalysed by formate dehydrogenase major subunit: fdnG (HU718_014865); formate dehydrogenase iron-sulfur subunit: fdxH (HU718_014870); formate dehydrogenase subunit gamma: HU718_014875.
- L-Citrulline <=> L-Arginine. L-Arginine + H2O <=> L-Citrulline + Ammonia (R00552, EC 3.5.3.6). Catalysed by arginine deiminase: arcA (HU718_023740).
- 4-Guanidinobutanamide <=> 4-Guanidinobutanoate. 4-Guanidinobutanamide + H2O <=> 4-Guanidinobutanoate + Ammonia (R03180, EC 3.5.1.4). Catalysed by amidase: HU718_014925.
- 4-Guanidinobutanoate <=> 4-Aminobutanoate. 4-Guanidinobutanoate + H2O <=> 4-Aminobutanoate + Urea (R01990, EC 3.5.3.7). Catalysed by guanidinobutyrase: speB (HU718_008450).
- L-Arginine <=> D-Arginine (R00567, EC 5.1.1.10). Catalysed by amino-acid racemase: HU718_016295.
- 4-Guanidinobutanal <=> 4-Guanidinobutanoate. 4-Guanidinobutanal + NAD+ + H2O <=> 4-Guanidinobutanoate + NADH + H+ (R03177, EC 1.2.1.54). Catalysed by 4-guanidinobutyraldehyde dehydrogenase / NAD-dependent aldehyde dehydrogenase: HU718_000080, HU718_018450.
- L-Arginine <=> 5-Guanidino-2-oxopentanoate. L-Arginine + Pyruvate <=> 5-Guanidino-2-oxopentanoate + L-Alanine (R08197, EC 2.6.1.84). Catalysed by arginine:pyruvate transaminase: HU718_014235.
- Indole <=> L-Tryptophan. L-Serine + Indole <=> L-Tryptophan + H2O (R00674, EC 4.2.1.20). Catalysed by tryptophan synthase alpha chain: trpA; tryptophan synthase beta chain: trpB.
- 3-Dehydroshikimate <=> Shikimate. Shikimate + PQQ <=> 3-Dehydroshikimate + PQQH2 (R02415, EC 1.1.5.8). Catalysed by quinate dehydrogenase (quinone): HU718_015020.
- 3-Dehydroshikimate <=> Shikimate. Shikimate + NAD+ <=> 3-Dehydroshikimate + NADH + H+ (R06847, EC 1.1.1.24). Catalysed by quinate/shikimate dehydrogenase (NAD+): HU718_026470.
- Pyridoxal phosphate <=> Pyridoxamine phosphate. Pyridoxamine phosphate + H2O + Oxygen <=> Pyridoxal phosphate + Ammonia + Hydrogen peroxide (R00277, EC 1.4.3.5). Catalysed by pyridoxamine 5'-phosphate oxidase: pdxH.
- Pyridoxamine phosphate <=> Pyridoxamine. ATP + Pyridoxamine <=> ADP + Pyridoxamine phosphate (R02493, EC 2.7.1.35). Catalysed by pyridoxine kinase: pdxY.
- D-Gluconic acid <=> D-Glucono-1,5-lactone. D-Glucono-1,5-lactone + H2O <=> D-Gluconic acid (R01519, EC 3.1.1.17). Catalysed by gluconolactonase: HU718_015290.
- D-Glucono-1,5-lactone <=> beta-D-Glucose. beta-D-Glucose + NAD+ <=> D-Glucono-1,5-lactone + NADH + H+ (R01520, EC 1.1.1.47). Catalysed by glucose 1-dehydrogenase: HU718_010485.
- D-Glucono-1,5-lactone <=> beta-D-Glucose. beta-D-Glucose + NADP+ <=> D-Glucono-1,5-lactone + NADPH + H+ (R01521, EC 1.1.1.47). Catalysed by glucose 1-dehydrogenase: HU718_010485.
- D-Glucono-1,5-lactone <=> D-Glucose. D-Glucose + Ubiquinone <=> D-Glucono-1,5-lactone + Ubiquinol (R06620, EC 1.1.5.2). Catalysed by quinoprotein glucose dehydrogenase: HU718_024735.
- D-Gluconic acid <=> 6-Phospho-D-gluconate. ATP + D-Gluconic acid <=> ADP + 6-Phospho-D-gluconate (R01737, EC 2.7.1.12). Catalysed by gluconokinase: HU718_023505.
- Tryptamine <=> Indole-3-acetaldehyde. Tryptamine + H2O + Oxygen <=> Indole-3-acetaldehyde + Ammonia + Hydrogen peroxide (R02173, EC 1.4.3.4). Catalysed by monoamine oxidase: HU718_028465.
- Thymine <=> Thymidine. Thymidine + Orthophosphate <=> Thymine + 2-Deoxy-D-ribose 1-phosphate (R01570, EC 2.4.2.2). Catalysed by purine/pyrimidine-nucleoside phosphorylase: HU718_021200.
- dTTP <=> dTMP. dTTP + H2O <=> dTMP + Diphosphate (R11323, EC 3.6.1.9, 3.6.1.-). Catalysed by nucleoside triphosphate diphosphatase: mazG; nucleoside triphosphate pyrophosphatase: HU718_005315.
- dTMP <=> Thymine. dTMP + H2O <=> Thymine + 2-Deoxy-D-ribose 1-phosphate (R12956, EC 3.2.2.10). Catalysed by pyrimidine/purine-5'-nucleotide nucleosidase: ppnN.
- Thymidine <=> dTMP. dTMP + H2O <=> Thymidine + Orthophosphate (R01569, EC 3.1.3.5). Catalysed by 5'-nucleotidase: HU718_021625; 5'/3'-nucleotidase: surE.
- 7,8-Diaminononanoate <=> 8-Amino-7-(carboxyamino)nonanoate. 7,8-Diaminononanoate + CO2 <=> 8-Amino-7-(carboxyamino)nonanoate (R12933, EC 6.3.3.3). Catalysed by dethiobiotin synthetase: bioD.
- 3-Hydroxypimeloyl-CoA <=> 3-Oxopimeloyl-CoA. 3-Hydroxypimeloyl-CoA + NAD+ <=> 3-Oxopimeloyl-CoA + NADH + H+ (R05305, EC 1.1.1.35). Catalysed by 3-hydroxyacyl-CoA dehydrogenase / enoyl-CoA hydratase / 3-hydroxybutyryl-CoA epimerase: HU718_009965; 3-hydroxyacyl-CoA dehydrogenase / enoyl-CoA hydratase / 3-hydroxybutyryl-CoA epimerase / enoyl-CoA isomerase: fadB.
- 3-Oxopimeloyl-CoA <=> Glutaryl-CoA. 3-Oxopimeloyl-CoA + CoA <=> Glutaryl-CoA + Acetyl-CoA (R05586, EC 2.3.1.16). Catalysed by acetyl-CoA acyltransferase: fadA, HU718_022035.
- Biotin <=> Biotinyl-5'-AMP. ATP + Biotin <=> Diphosphate + Biotinyl-5'-AMP (R01074, EC 6.3.4.15). Catalysed by BirA family transcriptional regulator, biotin operon repressor / biotin---[acetyl-CoA-carboxylase] ligase: birA (HU718_027495).
- Biotinyl-5'-AMP <=> Holo-[carboxylase]. Biotinyl-5'-AMP + Apo-[carboxylase] <=> AMP + Holo-[carboxylase] (R05145, EC 6.3.4.15). Catalysed by BirA family transcriptional regulator, biotin operon repressor / biotin---[acetyl-CoA-carboxylase] ligase: birA.
- (S)-Allantoin <=> (R)(-)-Allantoin (R03925, EC 5.1.99.3). Catalysed by allantoin racemase: HU718_010050.
- (S)-Ureidoglycolate <=> Urea. (S)-Ureidoglycolate <=> Glyoxylate + Urea (R00776, EC 4.3.2.3). Catalysed by ureidoglycolate lyase: HU718_009760.
- Urea <=> Urea-1-carboxylate. ATP + Urea + HCO3- <=> ADP + Orthophosphate + Urea-1-carboxylate (R00774, EC 6.3.4.6). Catalysed by urea/guanidine carboxylase: uca (HU718_007860).
- Urea-1-carboxylate <=> CO2. Urea-1-carboxylate + H2O <=> 2 CO2 + 2 Ammonia (R00005, EC 3.5.1.54). Catalysed by allophanate hydrolase: atzF (HU718_007855).
- Urea <=> HCO3-. Urea + 2 H2O <=> HCO3- + 2 Ammonia (R13420, EC 3.5.1.5). Catalysed by urease subunit alpha: ureC (HU718_003960); urease subunit beta: HU718_003965; urease subunit gamma: ureA (HU718_003980).
- HCO3- <=> CO2. HCO3- + H+ <=> CO2 + H2O (R10092, EC 4.2.1.1). Catalysed by carbonic anhydrase: HU718_001470, HU718_012245, can (HU718_025775).
- alpha-Maltose 1-phosphate <=> Amylose. alpha-Maltose 1-phosphate + Amylose(n) <=> Orthophosphate + Amylose(n+2) (R09994, EC 2.4.99.16). Catalysed by starch synthase (maltosyl-transferring): HU718_016185.
- Starch <=> Dextrin. Starch <=> Dextrin + Maltose (R02112, EC 3.2.1.1). Catalysed by maltose alpha-D-glucosyltransferase / alpha-amylase: treS (HU718_016180).
- Maltodextrin <=> Maltose. Maltodextrin + H2O <=> Maltose (R11262, EC 3.2.1.1). Catalysed by maltose alpha-D-glucosyltransferase / alpha-amylase: treS.
- Maltose <=> alpha,alpha-Trehalose (R01557, EC 5.4.99.16). Catalysed by maltose alpha-D-glucosyltransferase / alpha-amylase: treS.
- Maltose <=> D-Glucose. Amylose + n D-Glucose <=> n Maltose (R05196, EC 2.4.1.25). Catalysed by 4-alpha-glucanotransferase: malQ.
- S-Adenosyl-L-homocysteine <=> S-Inosyl-L-homocysteine. S-Adenosyl-L-homocysteine + H2O <=> S-Inosyl-L-homocysteine + Ammonia (R00193, EC 3.5.4.28). Catalysed by 5-methylthioadenosine/S-adenosylhomocysteine deaminase: HU718_021960.
- Tetrahydrobiopterin <=> 4a-Hydroxytetrahydrobiopterin. L-Phenylalanine + Tetrahydrobiopterin + Oxygen <=> L-Tyrosine + 4a-Hydroxytetrahydrobiopterin (R07211, EC 1.14.16.1). Catalysed by phenylalanine-4-hydroxylase: phhA.
- 4a-Hydroxytetrahydrobiopterin <=> Dihydrobiopterin. 4a-Hydroxytetrahydrobiopterin <=> Dihydrobiopterin + H2O (R04734, EC 4.2.1.96). Catalysed by 4a-hydroxytetrahydrobiopterin dehydratase: HU718_008735.
- Tetrahydrobiopterin <=> 7,8-Dihydrobiopterin. Tetrahydrobiopterin + NADP+ <=> 7,8-Dihydrobiopterin + NADPH + H+ (R11765, EC 1.5.1.3). Catalysed by dihydrofolate reductase: HU718_028840.
- L-Ornithine <=> L-Proline. L-Ornithine <=> L-Proline + Ammonia (R00671, EC 4.3.1.12). Catalysed by ornithine cyclodeaminase: HU718_020500.
- O-Acetyl-L-serine <=> S-Sulfo-L-cysteine. O-Acetyl-L-serine + Thiosulfate <=> S-Sulfo-L-cysteine + Acetate (R03132, EC 2.5.1.144). Catalysed by S-sulfo-L-cysteine synthase (O-acetyl-L-serine-dependent): cysM (HU718_022700).
- Naringenin <=> Naringenin 7-O-beta-D-glucoside. Naringenin 7-O-beta-D-glucoside + H2O <=> Naringenin + beta-D-Glucose (R13081, EC 3.2.1.21). Catalysed by beta-glucosidase: bglX.
- Tyramine <=> 4-Hydroxyphenylacetaldehyde. Tyramine + H2O + Oxygen <=> 4-Hydroxyphenylacetaldehyde + Ammonia + Hydrogen peroxide (R02382, EC 1.4.3.4). Catalysed by monoamine oxidase: HU718_028465.
- (S)-4-Hydroxymandelonitrile <=> Dhurrin. Dhurrin + H2O <=> (S)-4-Hydroxymandelonitrile + beta-D-Glucose (R10035, EC 3.2.1.21). Catalysed by beta-glucosidase: bglX.
- Galactosylceramide <=> Sulfatide. Sulfatide + H2O <=> Galactosylceramide + Sulfate (R04856, EC 3.1.6.1). Catalysed by arylsulfatase: HU718_002020.
- Reduced FMN <=> FMN. Reduced FMN + NADP+ <=> FMN + NADPH + H+ (R05706, EC 1.5.1.38). Catalysed by FMN reductase: msuE, ssuE.
- Reduced FMN <=> Dimethylbenzimidazole. Reduced FMN + Oxygen <=> Dimethylbenzimidazole + D-Erythrose 4-phosphate + H2O (R09083, EC 1.13.11.79). Catalysed by 5,6-dimethylbenzimidazole synthase: bluB (HU718_009445).
- Reduced FMN <=> Prenylated FMNH2. Dimethylallyl phosphate + Reduced FMN <=> Prenylated FMNH2 + Orthophosphate (R11225, EC 2.5.1.129). Catalysed by flavin prenyltransferase: ubiX.
- Formaldehyde <=> Formate. Formaldehyde + NAD+ + H2O <=> Formate + NADH + H+ (R00604, EC 1.2.1.46). Catalysed by glutathione-independent formaldehyde dehydrogenase: fdhA (HU718_028055).
- S-(Hydroxymethyl)glutathione <=> S-Formylglutathione. S-(Hydroxymethyl)glutathione + NAD+ <=> S-Formylglutathione + NADH + H+ (R06983, EC 1.1.1.284). Catalysed by S-(hydroxymethyl)glutathione dehydrogenase / alcohol dehydrogenase: HU718_006745.
- S-Formylglutathione <=> Formate. S-Formylglutathione + H2O <=> Formate + Glutathione (R00527, EC 3.1.2.12). Catalysed by S-formylglutathione hydrolase: fghA (HU718_006750).
- D-Galacturonate <=> D-Galactaro-1,5-lactone. D-Galacturonate + NAD+ <=> D-Galactaro-1,5-lactone + NADH + H+ (R10841, EC 1.1.1.203). Catalysed by uronate dehydrogenase: HU718_011170, HU718_018625.
- Molybdoenzyme molybdenum cofactor <=> Guanylyl molybdenum cofactor. Molybdoenzyme molybdenum cofactor + GTP <=> Guanylyl molybdenum cofactor + Diphosphate (R11581, EC 2.7.7.77). Catalysed by molybdenum cofactor guanylyltransferase: mobA (HU718_021250).
- Molybdoenzyme molybdenum cofactor <=> Cytidylyl molybdenum cofactor. Molybdoenzyme molybdenum cofactor + CTP <=> Cytidylyl molybdenum cofactor + Diphosphate (R11582, EC 2.7.7.76). Catalysed by molybdenum cofactor cytidylyltransferase: HU718_022410.
- Dopamine <=> 3,4-Dihydroxyphenylacetaldehyde. Dopamine + H2O + Oxygen <=> 3,4-Dihydroxyphenylacetaldehyde + Ammonia + Hydrogen peroxide (R04300, EC 1.4.3.4). Catalysed by monoamine oxidase: HU718_028465.
- 3-Methoxytyramine <=> 3-Methoxy-4-hydroxyphenylacetaldehyde. 3-Methoxytyramine + H2O + Oxygen <=> 3-Methoxy-4-hydroxyphenylacetaldehyde + Hydrogen peroxide + Ammonia (R04890, EC 1.4.3.4). Catalysed by monoamine oxidase: HU718_028465.
- 5-Oxoproline <=> L-Glutamate. ATP + 5-Oxoproline + 2 H2O <=> ADP + Orthophosphate + L-Glutamate (R00251, EC 3.5.2.9). Catalysed by 5-oxoprolinase (ATP-hydrolysing) subunit A: HU718_008195; 5-oxoprolinase (ATP-hydrolysing) subunit B: pxpB (HU718_008200); 5-oxoprolinase (ATP-hydrolysing) subunit C: HU718_008205.
- Propanoate <=> Propanoyl-CoA. ATP + Propanoate + CoA <=> AMP + Diphosphate + Propanoyl-CoA (R00925, EC 6.2.1.1). Catalysed by acetyl-CoA synthetase: HU718_015690, acs.
- myo-Inositol 4-phosphate <=> myo-Inositol. myo-Inositol 4-phosphate + H2O <=> myo-Inositol + Orthophosphate (R01186, EC 3.1.3.25). Catalysed by myo-inositol-1(or 4)-monophosphatase: HU718_024985.
- Agmatine <=> N-Carbamoylputrescine. Agmatine + H2O <=> N-Carbamoylputrescine + Ammonia (R01416, EC 3.5.3.12). Catalysed by agmatine deiminase: aguA (HU718_002485).
- N-Carbamoylputrescine <=> Putrescine. N-Carbamoylputrescine + H2O <=> Putrescine + CO2 + Ammonia (R01152, EC 3.5.1.53). Catalysed by N-carbamoylputrescine amidase: aguB (HU718_002480).
- 4-Aminobutyraldehyde <=> 4-Aminobutanoate. 4-Aminobutyraldehyde + NADP+ + H2O <=> 4-Aminobutanoate + NADPH + H+ (R01986, EC 1.2.1.3). Catalysed by aldehyde dehydrogenase (NAD+): HU718_015140, HU718_017755.
- 4-Aminobutyraldehyde <=> 4-Aminobutanoate. 4-Aminobutyraldehyde + NAD+ + H2O <=> 4-Aminobutanoate + NADH + H+ (R02549, EC 1.2.1.19, 1.2.1.3, 1.2.1.-). Catalysed by aldehyde dehydrogenase (NAD+): HU718_015140, HU718_017755; aminobutyraldehyde dehydrogenase: HU718_006340, HU718_006365; 4-guanidinobutyraldehyde dehydrogenase / NAD-dependent aldehyde dehydrogenase: HU718_000080, HU718_018450.
- Putrescine <=> 4-Aminobutyraldehyde. Putrescine + Pyruvate <=> 4-Aminobutyraldehyde + L-Alanine (R08714, EC 2.6.1.113). Catalysed by putrescine---pyruvate transaminase: HU718_014930, HU718_029055.
- L-Noradrenaline <=> 3,4-Dihydroxymandelaldehyde. L-Noradrenaline + H2O + Oxygen <=> 3,4-Dihydroxymandelaldehyde + Ammonia + Hydrogen peroxide (R02532, EC 1.4.3.4). Catalysed by monoamine oxidase: HU718_028465.
- 3,4-Dihydroxymandelaldehyde <=> L-Adrenaline. L-Adrenaline + H2O + Oxygen <=> 3,4-Dihydroxymandelaldehyde + Methylamine + Hydrogen peroxide (R02919, EC 1.4.3.4). Catalysed by monoamine oxidase: HU718_028465.
- L-Metanephrine <=> 3-Methoxy-4-hydroxyphenylglycolaldehyde. L-Metanephrine + H2O + Oxygen <=> 3-Methoxy-4-hydroxyphenylglycolaldehyde + Hydrogen peroxide + Methylamine (R04894, EC 1.4.3.4). Catalysed by monoamine oxidase: HU718_028465.
- 3,4-Dihydroxymandelaldehyde <=> 3,4-Dihydroxyphenylethyleneglycol. 3,4-Dihydroxyphenylethyleneglycol + NAD+ <=> 3,4-Dihydroxymandelaldehyde + NADH + H+ (R04880, EC 1.1.1.1). Catalysed by S-(hydroxymethyl)glutathione dehydrogenase / alcohol dehydrogenase: HU718_006745; alcohol dehydrogenase: yiaY (HU718_007725).
- L-Normetanephrine <=> 3-Methoxy-4-hydroxyphenylglycolaldehyde. L-Normetanephrine + H2O + Oxygen <=> 3-Methoxy-4-hydroxyphenylglycolaldehyde + Ammonia + Hydrogen peroxide (R04893, EC 1.4.3.4). Catalysed by monoamine oxidase: HU718_028465.
- Creatinine <=> N-Methylhydantoin. Creatinine + H2O <=> N-Methylhydantoin + Ammonia (R02922, EC 3.5.4.21). Catalysed by cytosine/creatinine deaminase: codA.
- L-Glutamate 5-semialdehyde <=> L-Glutamate. L-Glutamate 5-semialdehyde + NAD+ + H2O <=> L-Glutamate + NADH + H+ (R00245, EC 1.2.1.88). Catalysed by RHH-type transcriptional regulator, proline utilization regulon repressor / proline dehydrogenase / delta 1-pyrroline-5-carboxylate dehydrogenase: putA.
- 3'-Phosphoadenylyl sulfate <=> Adenylyl sulfate. 3'-Phosphoadenylyl sulfate + H2O <=> Adenylyl sulfate + Orthophosphate (R00508, EC 3.1.3.7). Catalysed by 3'(2'), 5'-bisphosphate nucleotidase: cysQ (HU718_002450).
- D-Galactose <=> D-Galactono-1,4-lactone. D-Galactose + NAD+ <=> D-Galactono-1,4-lactone + NADH + H+ (R01094, EC 1.1.1.48). Catalysed by D-galactose 1-dehydrogenase: HU718_017615.
- D-Galactose <=> D-Galactono-1,4-lactone. D-Galactose + NADP+ <=> D-Galactono-1,4-lactone + NADPH + H+ (R01097, EC 1.1.1.48). Catalysed by D-galactose 1-dehydrogenase: HU718_017615.
- sn-Glycerol 3-phosphate <=> Glycerone phosphate. sn-Glycerol 3-phosphate + NAD+ <=> Glycerone phosphate + NADH + H+ (R00842, EC 1.1.1.94). Catalysed by glycerol-3-phosphate dehydrogenase (NAD(P)+): HU718_022645.
- sn-Glycerol 3-phosphate <=> Glycerone phosphate. sn-Glycerol 3-phosphate + NADP+ <=> Glycerone phosphate + NADPH + H+ (R00844, EC 1.1.1.94). Catalysed by glycerol-3-phosphate dehydrogenase (NAD(P)+): HU718_022645.
- sn-Glycerol 3-phosphate <=> Glycerol. ATP + Glycerol <=> ADP + sn-Glycerol 3-phosphate (R00847, EC 2.7.1.30). Catalysed by glycerol kinase: glpK (HU718_024460).
- sn-Glycerol 3-phosphate <=> Glycerone phosphate. sn-Glycerol 3-phosphate + FAD <=> Glycerone phosphate + FADH2 (R00848, EC 1.1.5.3). Catalysed by glycerol-3-phosphate dehydrogenase: HU718_004685, glpD (HU718_024470).
- sn-Glycerol 3-phosphate <=> 1-Acyl-sn-glycerol 3-phosphate. Acyl phosphate + sn-Glycerol 3-phosphate <=> 1-Acyl-sn-glycerol 3-phosphate + Orthophosphate (R12241, EC 2.3.1.275). Catalysed by acyl phosphate:glycerol-3-phosphate acyltransferase: plsY (HU718_027755).
- Acylglycerone phosphate <=> O-Alkylglycerone phosphate. Acylglycerone phosphate + Long-chain alcohol <=> O-Alkylglycerone phosphate + Long-chain acid anion (R04311, EC 2.5.1.26). Catalysed by alkyldihydroxyacetonephosphate synthase: HU718_004680.
- 1,2-Diacyl-sn-glycerol <=> Phosphatidate. ATP + 1,2-Diacyl-sn-glycerol <=> ADP + Phosphatidate (R02240, EC 2.7.1.107). Catalysed by diacylglycerol kinase (ATP): HU718_007075.
- N-Acetyl-D-glucosamine 6-phosphate <=> D-Glucosamine 6-phosphate. N-Acetyl-D-glucosamine 6-phosphate + H2O <=> D-Glucosamine 6-phosphate + Acetate (R02059, EC 3.5.1.25). Catalysed by N-acetylglucosamine-6-phosphate deacetylase: nagA (HU718_006150).
- 3-(Methylthio)propanoate <=> 1,2-Dihydroxy-5-(methylthio)pent-1-en-3-one. 1,2-Dihydroxy-5-(methylthio)pent-1-en-3-one + Oxygen <=> 3-(Methylthio)propanoate + Formate + CO (R07363, EC 1.13.11.53). Catalysed by 1,2-dihydroxy-3-keto-5-methylthiopentene dioxygenase: HU718_009890.
- Pectate <=> 4-(4-Deoxy-alpha-D-gluc-4-enuronosyl)-D-galacturonate. Pectate <=> 4-(4-Deoxy-alpha-D-gluc-4-enuronosyl)-D-galacturonate + Pectate (R02361, EC 4.2.2.2). Catalysed by pectate lyase: HU718_011155.
- Ethanolamine <=> Acetaldehyde. Ethanolamine <=> Acetaldehyde + Ammonia (R00749, EC 4.3.1.7). Catalysed by ethanolamine ammonia-lyase large subunit: HU718_026935; ethanolamine ammonia-lyase small subunit: eutC (HU718_026940).
- CDP-diacylglycerol <=> Phosphatidylglycerophosphate. CDP-diacylglycerol + sn-Glycerol 3-phosphate <=> CMP + Phosphatidylglycerophosphate (R01801, EC 2.7.8.5). Catalysed by CDP-diacylglycerol---glycerol-3-phosphate 3-phosphatidyltransferase: pgsA (HU718_013935).
- Cardiolipin <=> Phosphatidylglycerol. 2 Phosphatidylglycerol <=> Cardiolipin + Glycerol (R07390, EC 2.7.8.-). Catalysed by cardiolipin synthase A/B: cls (HU718_000785), HU718_007655, clsB (HU718_027175).
- Cardiolipin <=> Phosphatidylglycerol. Phosphatidylglycerol + Phosphatidylethanolamine <=> Cardiolipin + Ethanolamine (R11062, EC 2.7.8.-). Catalysed by cardiolipin synthase C: family.
- D-Glucose 6-phosphate <=> D-Glucose. ATP + D-Glucose <=> ADP + D-Glucose 6-phosphate (R00299, EC 2.7.1.2). Catalysed by glucokinase: HU718_023675.
- D-Glucose 6-phosphate <=> D-Fructose 6-phosphate (R00771, EC 5.3.1.9). Catalysed by glucose-6-phosphate isomerase: pgi.
- Glutathione <=> Cys-Gly. Glutathione + H2O <=> Cys-Gly + L-Glutamate (R00494, EC 3.4.19.13). Catalysed by gamma-glutamyltranspeptidase / glutathione hydrolase: ggt (HU718_014595), ggt (HU718_019040), ggt (HU718_025715).
- Cys-Gly <=> Glycine + L-Cysteine. Cys-Gly + H2O <=> L-Cysteine + Glycine (R00899, EC 3.4.11.1, 3.4.11.2). Catalysed by leucyl aminopeptidase: HU718_006065; aminopeptidase N: pepN (HU718_018015).
- Glutathione <=> (5-L-Glutamyl)-L-amino acid. Glutathione + L-Amino acid <=> Cys-Gly + (5-L-Glutamyl)-L-amino acid (R01262, EC 2.3.2.2). Catalysed by gamma-glutamyltranspeptidase / glutathione hydrolase: ggt.
- Glutathione <=> R-S-Glutathione. RX + Glutathione <=> Halide + R-S-Glutathione (R03522, EC 2.5.1.18). Catalysed by glutathione S-transferase: HU718_000910, HU718_012715, HU718_013145, gstA (HU718_016815), HU718_022485, HU718_023940, HU718_029440.
- R-S-Glutathione <=> R-S-Cysteinylglycine. R-S-Glutathione + H2O <=> R-S-Cysteinylglycine + L-Glutamate (R03916, EC 2.3.2.2). Catalysed by gamma-glutamyltranspeptidase / glutathione hydrolase: ggt.
- R-S-Cysteinylglycine <=> S-Substituted L-cysteine. R-S-Cysteinylglycine + H2O <=> S-Substituted L-cysteine + Glycine (R04951, EC 3.4.11.1, 3.4.11.2). Catalysed by leucyl aminopeptidase: HU718_006065; aminopeptidase N: pepN.
- Glutathione disulfide <=> Glutathione. 2 Glutathione + NADP+ <=> Glutathione disulfide + NADPH + H+ (R00115, EC 1.8.1.7). Catalysed by glutathione reductase (NADPH): gorA (HU718_014135).
- Glutathione <=> 5-Oxoproline + Cys-Gly. Glutathione <=> Cys-Gly + 5-Oxoproline (R11861, EC 4.3.2.7). Catalysed by glutathione-specific gamma-glutamylcyclotransferase: HU718_029255.
- Glutathione disulfide <=> Glutathione. Hydrogen peroxide + 2 Glutathione <=> Glutathione disulfide + 2 H2O (R00274, EC 1.11.1.9). Catalysed by glutathione peroxidase: HU718_005535, HU718_009495, HU718_021505.
- L-Fuculose 1-phosphate <=> Glycerone phosphate. L-Fuculose 1-phosphate <=> Glycerone phosphate + (S)-Lactaldehyde (R02262, EC 4.1.2.17). Catalysed by L-fuculose-phosphate aldolase: HU718_007710.
- L-Fucose <=> L-Fucono-1,5-lactone. L-Fucose + NAD+ <=> L-Fucono-1,5-lactone + NADH + H+ (R08926, EC 1.1.1.122). Catalysed by D-threo-aldose 1-dehydrogenase: HU718_018880.
- Nitroalkane <=> Nitrite. Ethylnitronate + Oxygen + Reduced FMN <=> Acetaldehyde + Nitrite + FMN + H2O (R00025, EC 1.13.12.16). Catalysed by nitronate monooxygenase: HU718_014070, HU718_027555.
- Peptide <=> L-Proline. Peptide + H2O <=> L-Proline + Peptide (R00135, EC 3.4.11.5). Catalysed by proline iminopeptidase: pip (HU718_002880).
- (R)-Malate <=> Pyruvate. (R)-Malate + NAD+ <=> Pyruvate + CO2 + NADH + H+ (R00215, EC 1.1.1.83). Catalysed by tartrate dehydrogenase/decarboxylase / D-malate dehydrogenase: HU718_017695.
- 4-Hydroxy-2-oxoglutarate <=> Glyoxylate. 4-Hydroxy-2-oxoglutarate <=> Pyruvate + Glyoxylate (R00470, EC 4.1.3.42). Catalysed by 2-dehydro-3-deoxyphosphogluconate aldolase / (4S)-4-hydroxy-2-oxoglutarate aldolase: HU718_023610.
- L-Asparagine <=> L-Aspartate. L-Asparagine + H2O <=> L-Aspartate + Ammonia (R00485, EC 3.5.1.1, 3.5.1.38). Catalysed by L-asparaginase: HU718_000585; glutamin-(asparagin-)ase: HU718_010935.
- Nitrile <=> Ammonia. Nitrile + 2 H2O <=> Carboxylate + Ammonia (R00540, EC 3.5.5.1). Catalysed by nitrilase: HU718_015995.
- L-Asparagine <=> L-Aspartate. ATP + L-Aspartate + L-Glutamine + H2O <=> AMP + Diphosphate + L-Asparagine + L-Glutamate (R00578, EC 6.3.5.4). Catalysed by asparagine synthase (glutamine-hydrolysing): HU718_022060.
- ITP <=> IMP. ITP + H2O <=> IMP + Diphosphate (R00720, EC 3.6.1.66). Catalysed by XTP/dITP diphosphohydrolase: rdgB; nucleoside triphosphate diphosphatase: mazG.
- ITP <=> IDP. ATP + IDP <=> ADP + ITP (R00722, EC 2.7.4.6). Catalysed by nucleoside-diphosphate kinase: ndk.
- Ethanol <=> Acetaldehyde. Ethanol + NADP+ <=> Acetaldehyde + NADPH + H+ (R00746, EC 1.1.1.2). Catalysed by alcohol dehydrogenase (NADP+): HU718_017620, HU718_022160.
- Ethanol <=> Acetaldehyde. Ethanol + NAD+ <=> Acetaldehyde + NADH + H+ (R00754, EC 1.1.1.1). Catalysed by S-(hydroxymethyl)glutathione dehydrogenase / alcohol dehydrogenase: HU718_006745; alcohol dehydrogenase: yiaY; alcohol / (R,R)-butanediol / aldehyde dehydrogenase: HU718_012335.
- Mannitol <=> D-Fructose. Mannitol + NAD+ <=> D-Fructose + NADH + H+ (R00868, EC 1.1.1.67). Catalysed by mannitol 2-dehydrogenase: HU718_014430.
- D-Ribose <=> D-Ribose 5-phosphate. ATP + D-Ribose <=> ADP + D-Ribose 5-phosphate (R01051, EC 2.7.1.15). Catalysed by ribokinase: rbsK (HU718_010965).
- ADP-ribose <=> D-Ribose 5-phosphate. ADP-ribose + H2O <=> AMP + D-Ribose 5-phosphate (R01054, EC 3.6.1.13, 3.6.1.-). Catalysed by ADP-ribose diphosphatase: HU718_003500; ADP compounds hydrolase: nudE (HU718_002445).
- 2-Oxosuccinamate <=> Oxaloacetate. 2-Oxosuccinamate + H2O <=> Oxaloacetate + Ammonia (R00348, EC 3.5.1.3). Catalysed by omega-amidase: HU718_024880.
- Acyl-[acyl-carrier protein] <=> trans-2,3-Dehydroacyl-[acyl-carrier protein]. Acyl-[acyl-carrier protein] + NADP+ <=> trans-2,3-Dehydroacyl-[acyl-carrier protein] + NADPH + H+ (R01404, EC 1.3.1.10). Catalysed by enoyl-[acyl-carrier protein] reductase I: HU718_018130.
- 5-Methylcytosine <=> Thymine. 5-Methylcytosine + H2O <=> Thymine + Ammonia (R01411, EC 3.5.4.1). Catalysed by cytosine/creatinine deaminase: codA.
- D-Xylose <=> D-Xylulose (R01432, EC 5.3.1.5). Catalysed by xylose isomerase: xylA.
- Cob(I)alamin <=> Cobamide coenzyme. ATP + Cob(I)alamin <=> Triphosphate + Cobamide coenzyme (R01492, EC 2.5.1.17). Catalysed by cob(I)alamin adenosyltransferase: HU718_023930; cob(I)alamin adenosyltransferase: cobO.
- 2-Amino-2-deoxy-D-gluconate <=> 2-Dehydro-3-deoxy-D-gluconate. 2-Amino-2-deoxy-D-gluconate <=> 2-Dehydro-3-deoxy-D-gluconate + Ammonia (R01544, EC 4.3.1.9). Catalysed by glucosaminate ammonia-lyase: trxB (HU718_005555).
- Deoxycytidine <=> dCMP. dCMP + H2O <=> Deoxycytidine + Orthophosphate (R01664, EC 3.1.3.5). Catalysed by 5'-nucleotidase: HU718_021625; 5'/3'-nucleotidase: surE.
- Pyridoxal <=> Pyridoxamine. Pyridoxamine + H2O + Oxygen <=> Pyridoxal + Ammonia + Hydrogen peroxide (R01710, EC 1.4.3.5). Catalysed by pyridoxamine 5'-phosphate oxidase: pdxH.
- Pyridoxal <=> Pyridoxine. Pyridoxine + Oxygen <=> Pyridoxal + Hydrogen peroxide (R01711, EC 1.4.3.5). Catalysed by pyridoxamine 5'-phosphate oxidase: pdxH.
- (R)-S-Lactoylglutathione <=> (R)-Lactate. (R)-S-Lactoylglutathione + H2O <=> Glutathione + (R)-Lactate (R01736, EC 3.1.2.6). Catalysed by hydroxyacylglutathione hydrolase: gloB (HU718_018095), HU718_025395.
- 2-Keto-D-gluconic acid <=> D-Gluconic acid. D-Gluconic acid + NADP+ <=> 2-Keto-D-gluconic acid + NADPH + H+ (R01739, EC 1.1.1.215). Catalysed by glyoxylate/hydroxypyruvate/2-ketogluconate reductase: HU718_005805.
- 2-Keto-D-gluconic acid <=> D-Gluconic acid. D-Gluconic acid + FAD <=> 2-Keto-D-gluconic acid + FADH2 (R01741, EC 1.1.99.3). Catalysed by gluconate 2-dehydrogenase alpha chain: HU718_001490; gluconate 2-dehydrogenase gamma chain: HU718_001495; gluconate 2-dehydrogenase (acceptor) , cytochrome c subunit: HU718_001485, HU718_015045.
- O-Acetyl-L-homoserine <=> L-Homoserine. Acetyl-CoA + L-Homoserine <=> CoA + O-Acetyl-L-homoserine (R01776, EC 2.3.1.31). Catalysed by homoserine O-acetyltransferase/O-succinyltransferase: HU718_028640.
- Quinate <=> 3-Dehydroquinate. Quinate + NAD+ <=> 3-Dehydroquinate + NADH + H+ (R01872, EC 1.1.1.24). Catalysed by quinate/shikimate dehydrogenase (NAD+): HU718_026470.
- Quinate <=> 3-Dehydroquinate. Quinate + PQQ <=> PQQH2 + 3-Dehydroquinate (R01873, EC 1.1.5.8). Catalysed by quinate dehydrogenase (quinone): HU718_015020.
- Imidazole-4-acetaldehyde <=> Imidazole-4-acetate. Imidazole-4-acetaldehyde + NAD+ + H2O <=> Imidazole-4-acetate + NADH + H+ (R04065, EC 1.2.1.3). Catalysed by aldehyde dehydrogenase (NAD+): HU718_015140, HU718_017755.

The pathway described above: Metabolic pathways - Pseudomonas tensinigenes
KEGG pathway ptz01100
